# Metabolic pathways - Geotrypetes seraphini (Gaboon caecilian) (part 6 of 13)
KEGG pathway gsh01100
Organism: Geotrypetes seraphini (Gaboon caecilian) (Eukaryotes > Animals > Amphibians > Gymnophiona)
Derived from the reference map by orthology, which does not show that the pathway is active here.

[De novo purine biosynthesis, PRPP + glutamine => IMP (module M00048, partly present)]
(8) 1-(5-Phospho-D-ribosyl)-5-amino-4-imidazolecarboxylate <=> 1-(5'-Phosphoribosyl)-5-amino-4-(N-succinocarboxamide)-imidazole. Reaction R04591. No gene is listed for this step.
(9) 1-(5'-Phosphoribosyl)-5-amino-4-(N-succinocarboxamide)-imidazole <=> 1-(5'-Phosphoribosyl)-5-amino-4-imidazolecarboxamide. 1-(5'-Phosphoribosyl)-5-amino-4-(N-succinocarboxamide)-imidazole <=> Fumarate + 1-(5'-Phosphoribosyl)-5-amino-4-imidazolecarboxamide (R04559, EC 4.3.2.2). Catalysed by adenylosuccinate lyase: ADSL.
(10) 1-(5'-Phosphoribosyl)-5-amino-4-imidazolecarboxamide <=> 1-(5'-Phosphoribosyl)-5-formamido-4-imidazolecarboxamide. 10-Formyltetrahydrofolate + 1-(5'-Phosphoribosyl)-5-amino-4-imidazolecarboxamide <=> Tetrahydrofolate + 1-(5'-Phosphoribosyl)-5-formamido-4-imidazolecarboxamide (R04560, EC 2.1.2.3). Catalysed by phosphoribosylaminoimidazolecarboxamide formyltransferase / IMP cyclohydrolase: ATIC (117361635).
(11) 1-(5'-Phosphoribosyl)-5-formamido-4-imidazolecarboxamide <=> IMP. IMP + H2O <=> 1-(5'-Phosphoribosyl)-5-formamido-4-imidazolecarboxamide (R01127, EC 3.5.4.10). Catalysed by phosphoribosylaminoimidazolecarboxamide formyltransferase / IMP cyclohydrolase: ATIC.

[GPI-anchor biosynthesis, core oligosaccharide (module M00065, partly present)]
(1) 1-Phosphatidyl-D-myo-inositol <=> (GlcNAc)1 (Ino-P)1. UDP-N-acetyl-D-glucosamine + 1-Phosphatidyl-D-myo-inositol <=> UDP + G00143 (R05916, EC 2.4.1.198). Catalysed by phosphatidylinositol N-acetylglucosaminyltransferase subunit A: PIGA (117362121); phosphatidylinositol N-acetylglucosaminyltransferase subunit H: PIGH (117364363); phosphatidylinositol N-acetylglucosaminyltransferase subunit C: PIGC (117368526); phosphatidylinositol N-acetylglucosaminyltransferase subunit Q: PIGQ (117345690); phosphatidylinositol N-acetylglucosaminyltransferase subunit P: PIGP (117362630); dolichol phosphate-mannose biosynthesis regulatory protein: DPM2 (117368459); phosphatidylinositol N-acetylglucosaminyltransferase subunit Y: PIGY (117367077).
(2) (GlcNAc)1 (Ino-P)1 <=> (GlcN)1 (Ino-P)1. G00143 + H2O <=> G00144 + Acetate (R05917, EC 3.5.1.89). Catalysed by N-acetylglucosaminylphosphatidylinositol deacetylase: PIGL (117349081).
(3) (GlcN)1 (Ino-P)1 <=> (GlcN)1 (Ino(acyl)-P)1. Reaction R05918. No gene is listed for this step.
(4) (GlcN)1 (Ino(acyl)-P)1 <=> (GlcN)1 (Ino(acyl)-P)1 (Man)1. Dolichyl phosphate D-mannose + G00145 <=> Dolichyl phosphate + G00146 (R05919, EC 2.4.1.-). Catalysed by GPI mannosyltransferase 1 subunit M: PIGM (117353582); GPI mannosyltransferase 1 subunit X: PIGX (117367101).
(5) (GlcN)1 (Ino(acyl)-P)1 (Man)1 <=> (GlcN)1 (Ino(acyl)-P)1 (Man)2. G00146 + Dolichyl phosphate D-mannose <=> G13128 + Dolichyl phosphate (R12350, EC 2.4.1.-). Catalysed by GPI mannosyltransferase 2: PIGV (117366204).
(6) (GlcN)1 (Ino(acyl)-P)1 (Man)2 <=> (GlcN)1 (Ino(acyl)-P)1 (Man)2 (EtN)1 (P)1. G13128 + Phosphatidylethanolamine <=> G00148 + 1,2-Diacyl-sn-glycerol (R12351, EC 2.7.-.-). Catalysed by GPI ethanolamine phosphate transferase 1: PIGN (117355902).
(7) (GlcN)1 (Ino(acyl)-P)1 (Man)2 (EtN)1 (P)1 <=> (GlcN)1 (Ino(acyl)-P)1 (Man)3 (EtN)1 (P)1. Dolichyl phosphate D-mannose + G00148 <=> Dolichyl phosphate + G00149 (R05922, EC 2.4.1.-). Catalysed by GPI mannosyltransferase 3: PIGB (117348079).
(8) (GlcN)1 (Ino(acyl)-P)1 (Man)3 (EtN)1 (P)1 <=> (GlcN)1 (Ino(acyl)-P)1 (Man)3 (EtN)2 (P)2. Phosphatidylethanolamine + G00149 <=> 1,2-Diacyl-sn-glycerol + G13044 (R08107, EC 2.7.-.-). Catalysed by GPI ethanolamine phosphate transferase 2/3 subunit F: PIGF (117356889); GPI ethanolamine phosphate transferase 3 subunit O: PIGO (117356684).
(9) (GlcN)1 (Ino(acyl)-P)1 (Man)3 (EtN)2 (P)2 <=> (GlcN)1 (Ino(acyl)-P)1 (Man)3 (EtN)3 (P)3. Phosphatidylethanolamine + G13044 <=> 1,2-Diacyl-sn-glycerol + G13152 (R12702, EC 2.7.-.-). Catalysed by GPI ethanolamine phosphate transferase 2/3 subunit F: PIGF; ethanolamine phosphate transferase 2 subunit G: PIGG (117346727).

[C19-Steroid hormone biosynthesis (androgen backdoor pathway), pregnenolone => androsterone => dihydrotestosterone (module M00977, partly present)]
(1) Pregnenolone <=> 17alpha-Hydroxypregnenolone. Reaction R03783 (CYP17A1), as in step 1 of module M00110.
(2) 17alpha-Hydroxypregnenolone <=> 17alpha-Hydroxyprogesterone. 17alpha-Hydroxypregnenolone + NAD+ <=> 17alpha-Hydroxyprogesterone + NADH + H+ (R03327, EC 1.1.1.145, 5.3.3.1). Catalysed by 3beta-hydroxy-Delta5-steroid dehydrogenase / steroid Delta-isomerase: HSD3B1.
(3) 17alpha-Hydroxyprogesterone <=> 5alpha-Pregnan-17alpha-ol-3,20-dione. Reaction R13215. No gene is listed for this step.
(4) 5alpha-Pregnan-17alpha-ol-3,20-dione <=> 5alpha-Pregnane-3alpha,17alpha-diol-20-one. 5alpha-Pregnan-17alpha-ol-3,20-dione + NADH + H+ <=> 5alpha-Pregnane-3alpha,17alpha-diol-20-one + NAD+ (R13216, EC 1.1.1.239). Catalysed by 17beta-estradiol 17-dehydrogenase / all-trans-retinol dehydrogenase (NAD+) / 3alpha(17beta)-hydroxysteroid dehydrogenase (NAD+): 117356363.
(5) 5alpha-Pregnane-3alpha,17alpha-diol-20-one <=> Androsterone. 5alpha-Pregnane-3alpha,17alpha-diol-20-one + [Reduced NADPH---hemoprotein reductase] + Oxygen <=> Androsterone + Acetate + [Oxidized NADPH---hemoprotein reductase] + H2O (R13218, EC 1.14.14.32). Catalysed by steroid 17alpha-monooxygenase / 17alpha-hydroxyprogesterone deacetylase: CYP17A1.
(6) Androsterone <=> Androstan-3alpha,17beta-diol. Androstan-3alpha,17beta-diol + NAD+ <=> Androsterone + NADH + H+ (R13039, EC 1.1.1.-). Catalysed by hydroxysteroid 17beta dehydrogenase 11: 117358974. Alternatively: Androsterone + NADPH + H+ <=> Androstan-3alpha,17beta-diol + NADP+ (R13219, EC 1.1.1.64). Catalysed by testosterone 17beta-dehydrogenase (NADP+): HSD17B3.
(7) Androstan-3alpha,17beta-diol <=> Dihydrotestosterone. Androstan-3alpha,17beta-diol + NAD+ <=> Dihydrotestosterone + NADH + H+ (R04330, EC 1.1.1.239, 1.1.1.-). Catalysed by 17beta-estradiol 17-dehydrogenase / all-trans-retinol dehydrogenase (NAD+) / 3alpha(17beta)-hydroxysteroid dehydrogenase (NAD+): 117356363; 11-cis-retinol dehydrogenase / 3alpha-hydroxysteroid dehydrogenase: RDH5 (117358234); retinol dehydrogenase / 3alpha-hydroxysteroid dehydrogenase: DHRS9 (117360983).

[De novo pyrimidine biosynthesis, glutamine (+ PRPP) => UMP (module M00051, partly present)]
(1) L-Glutamine <=> Carbamoyl phosphate. 2 ATP + L-Glutamine + HCO3- + H2O <=> 2 ADP + Orthophosphate + L-Glutamate + Carbamoyl phosphate (R00575, EC 6.3.5.5). Catalysed by carbamoyl-phosphate synthase / aspartate carbamoyltransferase / dihydroorotase: CAD (117357148).
(2) Carbamoyl phosphate <=> N-Carbamoyl-L-aspartate. Carbamoyl phosphate + L-Aspartate <=> Orthophosphate + N-Carbamoyl-L-aspartate (R01397, EC 2.1.3.2). Catalysed by carbamoyl-phosphate synthase / aspartate carbamoyltransferase / dihydroorotase: CAD.
(3) N-Carbamoyl-L-aspartate <=> (S)-Dihydroorotate. (S)-Dihydroorotate + H2O <=> N-Carbamoyl-L-aspartate (R01993, EC 3.5.2.3). Catalysed by carbamoyl-phosphate synthase / aspartate carbamoyltransferase / dihydroorotase: CAD.
(4) (S)-Dihydroorotate <=> Orotate. (S)-Dihydroorotate + Quinone <=> Orotate + Hydroquinone (R01868, EC 1.3.5.2). Catalysed by dihydroorotate dehydrogenase: DHODH (117359474).
(5) Orotate + 5-Phospho-alpha-D-ribose 1-diphosphate <=> Orotidine 5'-phosphate. Orotidine 5'-phosphate + Diphosphate <=> Orotate + 5-Phospho-alpha-D-ribose 1-diphosphate (R01870, EC 2.4.2.10). Catalysed by uridine monophosphate synthetase: UMPS (117360303).
(6) Orotidine 5'-phosphate <=> UMP. Orotidine 5'-phosphate <=> UMP + CO2 (R00965, EC 4.1.1.23). Catalysed by uridine monophosphate synthetase: UMPS.

[Malonate semialdehyde pathway, propanoyl-CoA => acetyl-CoA (module M00013, partly present)]
(1) Propanoyl-CoA <=> Propenoyl-CoA. Electron-transferring flavoprotein + Propanoyl-CoA <=> Reduced electron-transferring flavoprotein + Propenoyl-CoA (R04432, EC 1.3.8.1). Catalysed by butyryl-CoA dehydrogenase: ACADS. Alternatively: Propanoyl-CoA + Oxygen <=> Propenoyl-CoA + Hydrogen peroxide (R12356, EC 1.3.3.6). Catalysed by acyl-CoA oxidase: ACOX3.
(2) Propenoyl-CoA <=> 3-Hydroxypropionyl-CoA. 3-Hydroxypropionyl-CoA <=> Propenoyl-CoA + H2O (R03045, EC 4.2.1.17). Catalysed by enoyl-CoA hydratase: ECHS1; enoyl-CoA hydratase / 3-hydroxyacyl-CoA dehydrogenase / 3,2-trans-enoyl-CoA isomerase: EHHADH; enoyl-CoA hydratase / long-chain 3-hydroxyacyl-CoA dehydrogenase: HADHA.
(3) 3-Hydroxypropionyl-CoA <=> 3-Hydroxypropanoate. 3-Hydroxypropanoate + CoA <=> 3-Hydroxypropionyl-CoA + H2O (R03158, EC 3.1.2.4). Catalysed by 3-hydroxyisobutyryl-CoA hydrolase: HIBCH (117361124).
(4) 3-Hydroxypropanoate <=> 3-Oxopropanoate. Reaction R01608. No gene is listed for this step.
(5) 3-Oxopropanoate <=> Acetyl-CoA. 3-Oxopropanoate + CoA + NAD+ <=> Acetyl-CoA + CO2 + NADH + H+ (R00705, EC 1.2.1.18, 1.2.1.27). Catalysed by malonate-semialdehyde dehydrogenase (acetylating) / methylmalonate-semialdehyde dehydrogenase: ALDH6A1 (117363407). Alternatively: 3-Oxopropanoate + CoA + NADP+ <=> Acetyl-CoA + CO2 + NADPH + H+ (R00706, EC 1.2.1.18). Catalysed by malonate-semialdehyde dehydrogenase (acetylating) / methylmalonate-semialdehyde dehydrogenase: ALDH6A1.

[Heme biosynthesis, bacteria, glutamyl-tRNA => coproporphyrin III => heme (module M00926, partly present)]
(1) L-Glutamyl-tRNA(Glu) <=> (S)-4-Amino-5-oxopentanoate. Reaction R04109. No gene is listed for this step.
(2) (S)-4-Amino-5-oxopentanoate <=> 5-Aminolevulinate. Reaction R02272. No gene is listed for this step.
(3) 5-Aminolevulinate <=> Porphobilinogen. Reaction R00036 (ALAD), as in step 2 of module M00868.
(4) Porphobilinogen <=> Hydroxymethylbilane. Reaction R00084 (HMBS), as in step 3 of module M00868.
(5) Hydroxymethylbilane <=> Uroporphyrinogen III. Reaction R03165 (UROS), as in step 4 of module M00868.
(6) Uroporphyrinogen III <=> Coproporphyrinogen III. Reaction R03197 (UROD), as in step 5 of module M00868.
(7) Coproporphyrinogen III <=> Coproporphyrin III. Coproporphyrinogen III + 3 Oxygen <=> Coproporphyrin III + 3 Hydrogen peroxide (R04178, EC 1.3.3.15). Catalysed by protoporphyrinogen/coproporphyrinogen III oxidase: PPOX.
(8) Coproporphyrin III <=> Fe-coproporphyrin III. Fe-coproporphyrin III + 2 H+ <=> Coproporphyrin III + Fe2+ (R11329, EC 4.99.1.9). Catalysed by protoporphyrin/coproporphyrin ferrochelatase: FECH.
(9) Fe-coproporphyrin III <=> Heme. Reaction R11522. No gene is listed for this step.

[O-glycan biosynthesis, mucin type core (module M00056, partly present)]
(1) [Protein]-L-serine + UDP-N-acetyl-D-galactosamine <=> Tn antigen. UDP-N-acetyl-D-galactosamine + [Protein]-L-serine <=> UDP + Tn antigen (R05907, EC 2.4.1.41). Catalysed by polypeptide N-acetylgalactosaminyltransferase: 117346342, 117346343, 117346344, 117346345, 117346346, 117346347, 117346348, 117346349, 117346350, 117346351, GALNT17 (117348766), 117350544, GALNT10 (117351894), GALNT18 (117352391), GALNT12 (117353554), GALNT4 (117353555), GALNT1 (117353968), GALNT11 (117354333), 117356331, GALNT6 (117357080), GALNT14 (117357162), GALNT2 (117357594), GALNTL6 (117359533), GALNT7 (117359542), GALNT3 (117360620), GALNT13 (117361050), GALNT5 (117361167), GALNT16 (117363341), GALNT9 (117364595).
(2) Tn antigen <=> Thomsen-Friedenreich antigen. UDP-D-galactose + Tn antigen <=> UDP + Thomsen-Friedenreich antigen (R05908, EC 2.4.1.122). Catalysed by glycoprotein-N-acetylgalactosamine 3-beta-galactosyltransferase: C1GALT1 (117354128), 117356440, 117357792, 117358039; C1GALT1-specific chaperone 1: C1GALT1C1 (117361065).
(3) Thomsen-Friedenreich antigen <=> (Gal)1 (GalNAc)1 (GlcNAc)1 (Ser/Thr)1. UDP-N-acetyl-D-glucosamine + Thomsen-Friedenreich antigen <=> UDP + G00025 (R05912, EC 2.4.1.102). Catalysed by beta-1,3-galactosyl-O-glycosyl-glycoprotein beta-1,6-N-acetylglucosaminyltransferase: GCNT1 (117351535); N-acetylglucosaminyltransferase 3, mucin type: 117348411; beta-1,6-N-acetylglucosaminyltransferase 4: GCNT4 (117366301).
(4) From the product of step 1: Tn antigen <=> (GalNAc)1 (GlcNAc)1 (Ser/Thr)1. Reaction R05909. No gene is listed for this step.
(5) (GalNAc)1 (GlcNAc)1 (Ser/Thr)1 <=> (GalNAc)1 (GlcNAc)2 (Ser/Thr)1. UDP-N-acetyl-D-glucosamine + G00028 <=> UDP + G00029 (R05915, EC 2.4.1.148). Catalysed by N-acetylglucosaminyltransferase 3, mucin type: 117348411.
(6) From the product of step 1: Tn antigen <=> (GalNAc)1 (GlcNAc)1 (Ser/Thr)1. UDP-N-acetyl-D-glucosamine + Tn antigen <=> UDP + G00031 (R05910, EC 2.4.1.102). Catalysed by beta-1,3-galactosyl-O-glycosyl-glycoprotein beta-1,6-N-acetylglucosaminyltransferase: GCNT1.

[NAD biosynthesis, aspartate => quinolinate => NAD (module M00115, partly present)]
(1) L-Aspartate <=> Iminoaspartate. L-Aspartate + NAD+ <=> Iminoaspartate + NADH + H+ (R07410, EC 1.4.1.21). Catalysed by aspartate dehydrogenase: ASPDH (117367380). Alternatively: L-Aspartate + NADP+ <=> Iminoaspartate + NADPH + H+ (R07407, EC 1.4.1.21). Catalysed by aspartate dehydrogenase: ASPDH.
(2) Iminoaspartate <=> Quinolinate. Reaction R04292. No gene is listed for this step.
(3) Quinolinate <=> Nicotinate D-ribonucleotide. Reaction R03348 (QPRT), as in step 7 of module M00912.
(4) Nicotinate D-ribonucleotide <=> Deamino-NAD+. Reaction R03005 (NMNAT2, RBP7, NMNAT3), as in step 8 of module M00912.
(5) Deamino-NAD+ <=> NAD+. Reaction R00257 (NADSYN1), as in step 9 of module M00912.

[Lipoic acid biosynthesis, plants and bacteria, octanoyl-ACP => dihydrolipoyl-E2/H (module M00881, partly present)]
(1) Octanoyl-[acp] <=> [Lipoyl-carrier protein E2]-N6-octanoyl-L-lysine. Octanoyl-[acp] + Lipoyl-carrier protein E2 <=> [Lipoyl-carrier protein E2]-N6-octanoyl-L-lysine + Acyl-carrier protein (R12427, EC 2.3.1.181). Catalysed by lipoyltransferase 1: LIPT1.
(2) [Lipoyl-carrier protein E2]-N6-octanoyl-L-lysine <=> Enzyme N6-(dihydrolipoyl)lysine. [Lipoyl-carrier protein E2]-N6-octanoyl-L-lysine + [Fe-S] cluster scaffold protein carrying a [4Fe-4S]2+ cluster + 2 S-Adenosyl-L-methionine + 2 Reduced [2Fe-2S] ferredoxin + 8 H+ <=> Enzyme N6-(dihydrolipoyl)lysine + [Fe-S] cluster scaffold protein + 2 Hydrogen sulfide + 4 Fe2+ + 2 L-Methionine + 2 5'-Deoxyadenosine + 2 Oxidized [2Fe-2S] ferredoxin (R12423, EC 2.8.1.8). Catalysed by lipoyl synthase: LIAS.
(3) From the substrate of step 1: Octanoyl-[acp] <=> [Glycine cleavage system H]-N6-octanoyl-L-lysine. Reaction R12428 (LIPT2), as in step 1 of module M00883.
(4) [Glycine cleavage system H]-N6-octanoyl-L-lysine <=> Dihydrolipoylprotein. Reaction R12424 (LIAS), as in step 2 of module M00883.

[C21-Steroid hormone biosynthesis, progesterone => corticosterone/aldosterone (module M00108, partly present)]
(1) Progesterone <=> 11-Deoxycorticosterone. Progesterone + [Reduced NADPH---hemoprotein reductase] + Oxygen <=> 11-Deoxycorticosterone + [Oxidized NADPH---hemoprotein reductase] + H2O (R02213, EC 1.14.14.16). Catalysed by steroid 21-monooxygenase: CYP21A2.
(2) 11-Deoxycorticosterone <=> Corticosterone. 11-Deoxycorticosterone + 2 Reduced ferredoxin + Oxygen + 2 H+ <=> Corticosterone + 2 Oxidized ferredoxin + H2O (R03851, EC 1.14.15.4). Catalysed by steroid 11beta-monooxygenase: 117353600.
(3) Corticosterone <=> 18-Hydroxycorticosterone. Reaction R03262. No gene is listed for this step.
(4) 18-Hydroxycorticosterone <=> Aldosterone. Reaction R03263. No gene is listed for this step.

[Phosphatidylethanolamine (PE) biosynthesis, PA => PS => PE (module M00093, partly present)]
(1) Phosphatidate <=> CDP-diacylglycerol. CTP + Phosphatidate <=> Diphosphate + CDP-diacylglycerol (R01799, EC 2.7.7.41). Catalysed by phosphatidate cytidylyltransferase: CDS1 (117345659), CDS2 (117362493).
(2) CDP-diacylglycerol <=> Phosphatidylserine. Reaction R01800. No gene is listed for this step.
(3) Phosphatidylserine <=> Phosphatidylethanolamine. Phosphatidylserine <=> Phosphatidylethanolamine + CO2 (R02055, EC 4.1.1.65). Catalysed by phosphatidylserine decarboxylase: 117361593, PISD (117366056).

[UDP-GlcA biosynthesis, myo-inositol => GlcA => UDP-GlcA (module M00994, partly present)]
(1) myo-Inositol <=> D-Glucuronate. myo-Inositol + Oxygen <=> D-Glucuronate + H2O (R01184, EC 1.13.99.1). Catalysed by inositol oxygenase: MIOX (117366948).
(2) D-Glucuronate <=> D-Glucuronate 1-phosphate. ATP + D-Glucuronate <=> ADP + D-Glucuronate 1-phosphate (R01476, EC 2.7.1.43). Catalysed by glucuronokinase: 117347374.
(3) D-Glucuronate 1-phosphate <=> UDP-glucuronate. Reaction R01381. No gene is listed for this step.

[Further reactions]
* Obtusifoliol <=> 4alpha-Methyl-5alpha-ergosta-8,14,24(28)-trien-3beta-ol. Obtusifoliol + 3 [Reduced NADPH---hemoprotein reductase] + 3 Oxygen <=> 4alpha-Methyl-5alpha-ergosta-8,14,24(28)-trien-3beta-ol + Formate + 3 [Oxidized NADPH---hemoprotein reductase] + 4 H2O (R05731, EC 1.14.14.154). Catalysed by sterol 14alpha-demethylase: CYP51A1.
* 4alpha-Methyl-5alpha-ergosta-8,14,24(28)-trien-3beta-ol <=> 4alpha-Methylfecosterol. 4alpha-Methyl-5alpha-ergosta-8,14,24(28)-trien-3beta-ol + NADPH + H+ <=> 4alpha-Methylfecosterol + NADP+ (R07483, EC 1.3.1.70). Catalysed by Delta14-sterol reductase: TM7SF2.
* 4alpha-Methylfecosterol <=> 24-Methylenelophenol (R07484, EC 5.3.3.5). Catalysed by cholestenol Delta-isomerase: EBP.
* Delta7-Avenasterol <=> 5-Dehydroavenasterol. Delta7-Avenasterol + 2 Ferrocytochrome b5 + Oxygen + 2 H+ <=> 5-Dehydroavenasterol + 2 Ferricytochrome b5 + 2 H2O (R07486, EC 1.14.19.20). Catalysed by Delta7-sterol 5-desaturase: SC5D.
* 5-Dehydroavenasterol <=> Isofucosterol (R07487, EC 1.3.1.21). Catalysed by 7-dehydrocholesterol reductase: DHCR7.
* Isofucosterol <=> beta-Sitosterol. Isofucosterol + NADPH + H+ <=> beta-Sitosterol + NADP+ (R07488, EC 1.3.1.-). Catalysed by Delta24-sterol reductase: DHCR24.
* Episterol <=> 5-Dehydroepisterol. Episterol + 2 Ferrocytochrome b5 + Oxygen + 2 H+ <=> 5-Dehydroepisterol + 2 Ferricytochrome b5 + 2 H2O (R07491, EC 1.14.19.20). Catalysed by Delta7-sterol 5-desaturase: SC5D.
* 5-Dehydroepisterol <=> 24-Methylenecholesterol (R07492, EC 1.3.1.21). Catalysed by 7-dehydrocholesterol reductase: DHCR7.
* 24-Methylenecholesterol <=> Campesterol. 24-Methylenecholesterol + NADPH + H+ <=> Campesterol + NADP+ (R07493, EC 1.3.1.-). Catalysed by Delta24-sterol reductase: DHCR24.
* (3S)-Citramalyl-CoA <=> Acetyl-CoA + Pyruvate (R00237, EC 4.1.3.25). Catalysed by (S)-citramalyl-CoA lyase: CLYBL (117362786).
* OPC8-CoA <=> trans-2-Enoyl-OPC8-CoA. OPC8-CoA + FAD <=> trans-2-Enoyl-OPC8-CoA + FADH2 (R07888, EC 1.3.3.6). Catalysed by acyl-CoA oxidase: ACOX3.
* 3-Oxo-OPC8-CoA <=> OPC6-CoA. OPC6-CoA + Acetyl-CoA <=> CoA + 3-Oxo-OPC8-CoA (R07891, EC 2.3.1.16). Catalysed by acetyl-CoA acyltransferase 1: ACAA1.
* OPC6-CoA <=> trans-2-Enoyl-OPC6-CoA. OPC6-CoA + FAD <=> trans-2-Enoyl-OPC6-CoA + FADH2 (R07892, EC 1.3.3.6). Catalysed by acyl-CoA oxidase: ACOX3.
* 3-Oxo-OPC6-CoA <=> OPC4-CoA. OPC4-CoA + Acetyl-CoA <=> CoA + 3-Oxo-OPC6-CoA (R07895, EC 2.3.1.16). Catalysed by acetyl-CoA acyltransferase 1: ACAA1.
* OPC4-CoA <=> trans-2-Enoyl-OPC4-CoA. OPC4-CoA + FAD <=> trans-2-Enoyl-OPC4-CoA + FADH2 (R07896, EC 1.3.3.6). Catalysed by acyl-CoA oxidase: ACOX3.
* 3-Oxo-OPC4-CoA <=> (+)-7-Isojasmonic acid CoA. (+)-7-Isojasmonic acid CoA + Acetyl-CoA <=> CoA + 3-Oxo-OPC4-CoA (R07899, EC 2.3.1.16). Catalysed by acetyl-CoA acyltransferase 1: ACAA1.
* Pyruvate <=> Oxaloacetate. ATP + Pyruvate + HCO3- <=> ADP + Orthophosphate + Oxaloacetate (R00344, EC 6.4.1.1). Catalysed by pyruvate carboxylase: PC (117364751).
* Citrate <=> Acetyl-CoA. ATP + Citrate + CoA <=> ADP + Orthophosphate + Acetyl-CoA + Oxaloacetate (R00352, EC 2.3.3.8). Catalysed by ATP citrate (pro-S)-lyase: ACLY (117347408).
* (2S)-Ethylmalonyl-CoA <=> (2R)-Ethylmalonyl-CoA (R09979, EC 5.1.99.1). Catalysed by methylmalonyl-CoA/ethylmalonyl-CoA epimerase: MCEE.
* 2-Oxoglutarate <=> L-Glutamate. L-Glutamate + NADP+ + H2O <=> 2-Oxoglutarate + Ammonia + NADPH + H+ (R00248, EC 1.4.1.3). Catalysed by glutamate dehydrogenase (NAD(P)+): GLUD1 (117359027).
* D-Erythrose 4-phosphate + Glycerone phosphate <=> Sedoheptulose 1,7-bisphosphate. Sedoheptulose 1,7-bisphosphate <=> Glycerone phosphate + D-Erythrose 4-phosphate (R01829, EC 4.1.2.13). Catalysed by fructose-bisphosphate aldolase, class I: ALDOB, ALDOC, ALDOA.
* Isopentenyl phosphate <=> Isopentenyl diphosphate. ATP + Isopentenyl phosphate <=> ADP + Isopentenyl diphosphate (R10093, EC 2.7.4.26). Catalysed by isopentenyl phosphate kinase: 117347485.
* 3-Methyl-2-oxobutanoic acid <=> L-Valine. L-Valine + 2-Oxoglutarate <=> 3-Methyl-2-oxobutanoic acid + L-Glutamate (R01214, EC 2.6.1.42). Catalysed by branched-chain amino acid aminotransferase: BCAT1, BCAT2.
* (S)-3-Methyl-2-oxopentanoic acid <=> L-Isoleucine. L-Isoleucine + 2-Oxoglutarate <=> (S)-3-Methyl-2-oxopentanoic acid + L-Glutamate (R02199, EC 2.6.1.42). Catalysed by branched-chain amino acid aminotransferase: BCAT1, BCAT2.
* D-Glycerate <=> 2-Phospho-D-glycerate. D-Glycerate + ATP <=> 2-Phospho-D-glycerate + ADP (R08572, EC 2.7.1.165). Catalysed by glycerate 2-kinase: GLYCTK (117351076).
* L-Glutamate <=> L-Glutamyl-tRNA(Glu). tRNA(Glu) + L-Glutamate + ATP <=> L-Glutamyl-tRNA(Glu) + Diphosphate + AMP (R05578, EC 6.1.1.17). Catalysed by glutamyl-tRNA synthetase: EARS2 (117369046); bifunctional glutamyl/prolyl-tRNA synthetase: EPRS1 (117357133).
* Malonyl-[acp] methyl ester <=> 3-Ketoglutaryl-[acp] methyl ester. Malonyl-[acp] methyl ester + Malonyl-[acyl-carrier protein] <=> 3-Ketoglutaryl-[acp] methyl ester + CO2 + Acyl-carrier protein (R10115, EC 2.3.1.179). Catalysed by 3-oxoacyl-[acyl-carrier-protein] synthase II: OXSM.
* Glutaryl-[acp] methyl ester <=> 3-Ketopimeloyl-[acp] methyl ester. Glutaryl-[acp] methyl ester + Malonyl-[acyl-carrier protein] <=> 3-Ketopimeloyl-[acp] methyl ester + CO2 + Acyl-carrier protein (R10119, EC 2.3.1.179). Catalysed by 3-oxoacyl-[acyl-carrier-protein] synthase II: OXSM.
* Dodecanoyl-[acyl-carrier protein] <=> Dodecanoic acid. Dodecanoyl-[acyl-carrier protein] + H2O <=> Acyl-carrier protein + Dodecanoic acid (R04014, EC 3.1.2.21). Catalysed by medium-chain acyl-[acyl-carrier-protein] hydrolase: OLAH (117354191).
* Uridine <=> alpha-D-Ribose 1-phosphate. Uridine + Orthophosphate <=> Uracil + alpha-D-Ribose 1-phosphate (R01876, EC 2.4.2.3). Catalysed by uridine phosphorylase: UPP1 (117353921).
* Riboflavin <=> FMN. ATP + Riboflavin <=> ADP + FMN (R00549, EC 2.7.1.26). Catalysed by riboflavin kinase: RFK (117351523).
* FMN <=> FAD. ATP + FMN <=> Diphosphate + FAD (R00161, EC 2.7.7.2). Catalysed by FAD synthetase: FLAD1 (117349523).
* 5-Methoxy-2-methyl-3-(all-trans-polyprenyl)benzene-1,4-diol <=> 3-Demethylubiquinol. 5-Methoxy-2-methyl-3-(all-trans-polyprenyl)benzene-1,4-diol + Reduced acceptor + Oxygen <=> 3-Demethylubiquinol + Acceptor + H2O (R12067, EC 1.14.99.60). Catalysed by 3-demethoxyubiquinol 3-hydroxylase: COQ7.
* L-Cystathionine <=> L-Homocysteine. L-Cystathionine + H2O <=> L-Homocysteine + Ammonia + Pyruvate (R01286, EC 4.4.1.13). Catalysed by kynurenine---oxoglutarate transaminase / cysteine-S-conjugate beta-lyase / glutamine---phenylpyruvate transaminase: KYAT3 (117346481), KYAT1 (117368405).
* L-Homocysteine <=> L-Methionine. 5-Methyltetrahydrofolate + L-Homocysteine <=> Tetrahydrofolate + L-Methionine (R00946, EC 2.1.1.13). Catalysed by 5-methyltetrahydrofolate--homocysteine methyltransferase: MTR (117356505).
* Cob(II)yrinate a,c diamide <=> Adenosyl cobyrinate a,c diamide. 2 ATP + 2 Cob(II)yrinate a,c diamide + [Reduced NADPH---hemoprotein reductase] <=> 2 Triphosphate + 2 Adenosyl cobyrinate a,c diamide + [Oxidized NADPH---hemoprotein reductase] (R12184, EC 2.5.1.17). Catalysed by cob(I)alamin adenosyltransferase: MMAB (117365001).
* 5-Carboxy-2-pentenoyl-CoA <=> (3S)-3-Hydroxyadipyl-CoA. 5-Carboxy-2-pentenoyl-CoA + H2O <=> (3S)-3-Hydroxyadipyl-CoA (R06942, EC 4.2.1.17). Catalysed by enoyl-CoA hydratase: ECHS1; enoyl-CoA hydratase / 3-hydroxyacyl-CoA dehydrogenase / 3,2-trans-enoyl-CoA isomerase: EHHADH; enoyl-CoA hydratase / long-chain 3-hydroxyacyl-CoA dehydrogenase: HADHA.
* (3S)-3-Hydroxyadipyl-CoA <=> 3-Oxoadipyl-CoA. (3S)-3-Hydroxyadipyl-CoA + NAD+ <=> 3-Oxoadipyl-CoA + NADH + H+ (R06941, EC 1.1.1.35). Catalysed by 3-hydroxyacyl-CoA dehydrogenase: HADH; enoyl-CoA hydratase / 3-hydroxyacyl-CoA dehydrogenase / 3,2-trans-enoyl-CoA isomerase: EHHADH.
* D-Fructose 6-phosphate <=> D-Mannose 6-phosphate. D-Mannose 6-phosphate <=> D-Fructose 6-phosphate (R00772, EC 5.3.1.8). Catalysed by mannose-6-phosphate isomerase: MPI (117348658).
* L-Galactose <=> L-Galactono-1,4-lactone. L-Galactose + NAD+ <=> L-Galactono-1,4-lactone + NADH + H+ (R07675, EC 1.1.1.122). Catalysed by D-threo-aldose 1-dehydrogenase: HSD17B14 (117367522).
* Oxaloacetate <=> L-Aspartate. L-Aspartate + 2-Oxoglutarate <=> Oxaloacetate + L-Glutamate (R00355, EC 2.6.1.1). Catalysed by aspartate aminotransferase, cytoplasmic: GOT1, GOT1L1; aspartate aminotransferase, mitochondrial: GOT2.
* Pyruvate <=> L-Alanine. L-Alanine + 2-Oxoglutarate <=> Pyruvate + L-Glutamate (R00258, EC 2.6.1.2). Catalysed by alanine transaminase: 117355295, 117355981, GPT2 (117359543).
* L-Glutamate <=> N-Acetyl-L-glutamate. Acetyl-CoA + L-Glutamate <=> CoA + N-Acetyl-L-glutamate (R00259, EC 2.3.1.1). Catalysed by N-acetylglutamate synthase: NAGS (117347677).
* 7,8-Dihydroneopterin 3'-triphosphate <=> 6-Carboxy-5,6,7,8-tetrahydropterin. 7,8-Dihydroneopterin 3'-triphosphate + H2O <=> 6-Carboxy-5,6,7,8-tetrahydropterin + Acetaldehyde + Triphosphate (R09959, EC 4.1.2.50). Catalysed by 6-pyruvoyltetrahydropterin/6-carboxytetrahydropterin synthase: PTS.
* Acetate <=> Acetyl-CoA. ATP + Acetate + CoA <=> AMP + Diphosphate + Acetyl-CoA (R00235, EC 6.2.1.1). Catalysed by acetyl-CoA synthetase: 117355460, ACSS1 (117356812), ACSS2 (117369060).
* 2-Oxo-3-hydroxy-4-phosphobutanoate <=> O-Phospho-4-hydroxy-L-threonine. O-Phospho-4-hydroxy-L-threonine + 2-Oxoglutarate <=> 2-Oxo-3-hydroxy-4-phosphobutanoate + L-Glutamate (R05085, EC 2.6.1.52). Catalysed by phosphoserine aminotransferase: PSAT1.
* Pyridoxine phosphate <=> Pyridoxal phosphate. Pyridoxine phosphate + Oxygen <=> Hydrogen peroxide + Pyridoxal phosphate (R00278, EC 1.4.3.5). Catalysed by pyridoxamine 5'-phosphate oxidase: PNPO (117347142).
* Thiamin monophosphate <=> Thiamine. Thiamin monophosphate + H2O <=> Thiamine + Orthophosphate (R02135, EC 3.1.3.1, 3.1.3.2). Catalysed by alkaline phosphatase: 117349041, 117349126, 117367040; low molecular weight phosphotyrosine protein phosphatase: ACP1 (117357187).
* Thiamine <=> Thiamin diphosphate. ATP + Thiamine <=> AMP + Thiamin diphosphate (R00619, EC 2.7.6.2). Catalysed by thiamine pyrophosphokinase: TPK1 (117353861).
* L-Tryptophan <=> Tryptamine. L-Tryptophan <=> Tryptamine + CO2 (R00685, EC 4.1.1.105, 4.1.1.28). Catalysed by aromatic-L-amino-acid/L-tryptophan decarboxylase: DDC.
* 2-trans,6-trans-Farnesal <=> Farnesoic acid. 2-trans,6-trans-Farnesal + NAD+ + H2O <=> Farnesoic acid + NADH + H+ (R08146, EC 1.2.1.3). Catalysed by aldehyde dehydrogenase (NAD+): ALDH3A2, ALDH2, ALDH16A1.
* L-Threonine <=> 2-Oxobutanoate. L-Threonine <=> 2-Oxobutanoate + Ammonia (R00996, EC 4.3.1.19). Catalysed by L-serine/L-threonine ammonia-lyase: SDS (117365601), SDSL (117365750).
* L-Cystathionine <=> L-Cysteine. L-Cystathionine + H2O <=> L-Cysteine + Ammonia + 2-Oxobutanoate (R01001, EC 4.4.1.1). Catalysed by cystathionine gamma-lyase: CTH (117346940).
* L-Tyrosine <=> Tyramine. L-Tyrosine <=> Tyramine + CO2 (R00736, EC 4.1.1.28). Catalysed by aromatic-L-amino-acid/L-tryptophan decarboxylase: DDC.
* Ammonia <=> L-Glutamine. ATP + L-Glutamate + Ammonia <=> ADP + Orthophosphate + L-Glutamine (R00253, EC 6.3.1.2). Catalysed by glutamine synthetase: 117346812, 117346900, 117368423.
* (2R)-3-Sulfolactate <=> 3-Sulfopyruvate. (2R)-3-Sulfolactate + NAD+ <=> 3-Sulfopyruvate + NADH + H+ (R07136, EC 1.1.1.37). Catalysed by malate dehydrogenase: MDH1; malate dehydrogenase: MDH2.
* N-Acetylornithine <=> L-Ornithine. N-Acetylornithine + H2O <=> Acetate + L-Ornithine (R00669, EC 3.5.1.14). Catalysed by aminoacylase: ACY1 (117351172).
* L-Aspartate <=> beta-Alanine. L-Aspartate <=> beta-Alanine + CO2 (R00489, EC 4.1.1.11, 4.1.1.15). Catalysed by glutamate decarboxylase: GAD2, 117355910, GAD1; sulfinoalanine decarboxylase / aspartate 1-decarboxylase: GADL1 (117353789), CSAD (117357605).
* Acetoacetate <=> (R)-3-Hydroxybutanoate. (R)-3-Hydroxybutanoate + NAD+ <=> Acetoacetate + NADH + H+ (R01361, EC 1.1.1.30). Catalysed by 3-hydroxybutyrate dehydrogenase: BDH1 (117366657), 117366658.
* Sarcosine <=> Glycine. Sarcosine + H2O + Oxygen <=> Glycine + Formaldehyde + Hydrogen peroxide (R00610, EC 1.5.3.1). Catalysed by sarcosine oxidase / L-pipecolate oxidase: PIPOX (117349210).
* L-Serine <=> Pyruvate. L-Serine <=> Pyruvate + Ammonia (R00220, EC 4.3.1.17, 4.3.1.19). Catalysed by L-serine/L-threonine ammonia-lyase: SDS, SDSL.
* Spermine <=> 3-Aminopropanal. Spermine + Oxygen + H2O <=> Spermidine + 3-Aminopropanal + Hydrogen peroxide (R09076, EC 1.5.3.16). Catalysed by spermine oxidase: SMOX (117364027).
* 3-Aminopropanal <=> beta-Alanine. 3-Aminopropanal + NAD+ + H2O <=> beta-Alanine + NADH + H+ (R00904, EC 1.2.1.3, 1.2.1.5). Catalysed by aldehyde dehydrogenase (NAD+): ALDH3A2, ALDH2, ALDH16A1; aldehyde dehydrogenase (NAD(P)+): ALDH3B1 (117348590); aldehyde dehydrogenase family 9 member A1: ALDH9A1; aldehyde dehydrogenase family 7 member A1: ALDH7A1.
* dTDP-glucose <=> dTDP-4-oxo-6-deoxy-D-glucose. dTDP-glucose <=> dTDP-4-oxo-6-deoxy-D-glucose + H2O (R06513, EC 4.2.1.46). Catalysed by dTDP-glucose 4,6-dehydratase: TGDS (117362419).
* N-Acetyl-alpha-D-galactosamine 1-phosphate <=> UDP-N-acetyl-D-galactosamine. UTP + N-Acetyl-alpha-D-galactosamine 1-phosphate <=> Diphosphate + UDP-N-acetyl-D-galactosamine (R10183, EC 2.7.7.83). Catalysed by UDP-N-acetylglucosamine/UDP-N-acetylgalactosamine diphosphorylase: UAP1, UAP1L1.
* Glycerone <=> Glycerone phosphate. ATP + Glycerone <=> ADP + Glycerone phosphate (R01011, EC 2.7.1.29). Catalysed by triose/dihydroxyacetone kinase / FAD-AMP lyase (cyclizing): TKFC (117352016).
* (S)-Malate <=> Pyruvate + CO2. (S)-Malate + NADP+ <=> Pyruvate + CO2 + NADPH + H+ (R00216, EC 1.1.1.40). Catalysed by malate dehydrogenase (oxaloacetate-decarboxylating)(NADP+): ME1 (117358087), ME3 (117362673).
* Sulfate <=> Adenylyl sulfate. ATP + Sulfate <=> Diphosphate + Adenylyl sulfate (R00529, EC 2.7.7.4). Catalysed by 3'-phosphoadenosine 5'-phosphosulfate synthase: PAPSS2 (117359667), PAPSS1 (117365727).
* Adenylyl sulfate <=> 3'-Phosphoadenylyl sulfate. ATP + Adenylyl sulfate <=> ADP + 3'-Phosphoadenylyl sulfate (R00509, EC 2.7.1.25). Catalysed by 3'-phosphoadenosine 5'-phosphosulfate synthase: PAPSS2, PAPSS1.
* 2,5-Dioxopentanoate <=> 2-Oxoglutarate. 2,5-Dioxopentanoate + NADP+ + H2O <=> 2-Oxoglutarate + NADPH + H+ (R00264, EC 1.2.1.3). Catalysed by aldehyde dehydrogenase (NAD+): ALDH3A2, ALDH2, ALDH16A1.
* Phenylpyruvate <=> L-Phenylalanine. L-Phenylalanine + 2-Oxoglutarate <=> Phenylpyruvate + L-Glutamate (R00694, EC 2.6.1.1, 2.6.1.5). Catalysed by tyrosine aminotransferase: TAT; aspartate aminotransferase, cytoplasmic: GOT1, GOT1L1; aspartate aminotransferase, mitochondrial: GOT2.
